One subsystem of Model Exported from COBRA Toolbox (emilpaulitz/PCM), a genome-scale metabolic model of an organism or community that the file does not name: 13 reactions and 6 genes.

- H2O, water + 3-Aminopropanal + NAD+ + 0.844693 prot_Q9S795 → NADH + H+, proton + beta-Alanine in the chloroplast. 3-aminopropanal:NAD+ oxidoreductase (EC 1.2.1.19, 1.2.1.3, 1.2.1.5), encoded by At1g74920. Rhea 30695, 30696; KEGG R00904; MetaNetX MNXR152952. Imported from aragem model, gpr from Uniprot
- H2O, water + H+, proton + 3-Ureidopropionate + 0.447474 prot_standard → beta-Alanine + CO2, carbon dioxide + Ammonia in the chloroplast. 3-ureidopropanoate amidohydrolase (EC 3.5.1.6), no gene assigned. Rhea 11184, 11185; KEGG R00905; MetaNetX MNXR96347. Evidence and GPR from Uniprot or BRENDA
- NADPH + H+, proton + Uracil + 8.13316 prot_Q9LVI9 → NADP+ + 5,6-Dihydrouracil in the chloroplast. 5,6-Dihydrouracil:NADP+ oxidoreductase (reversible) (EC 1.3.1.2), encoded by At3g17810. Rhea 18093, 18094; KEGG R00978; MetaNetX MNXR198955.
- NADP+ + 5,6-Dihydrouracil + 32.5326 prot_Q9LVI9 → NADPH + H+, proton + Uracil in the chloroplast. 5,6-Dihydrouracil:NADP+ oxidoreductase (EC 1.3.1.2), encoded by At3g17810. Rhea 18093, 18094; KEGG R00978; MetaNetX MNXR198955.
- NADPH + H+, proton + 2-Acetolactate + 10.5407 prot_G00900 → NADP+ + (R)-2,3-dihydroxy-3-methylbutanoate in the chloroplast. (R)-2,3-dihydroxy-3-methylbutanoate:NADP+ oxidoreductase (isomerizing) (reversible) (EC 1.1.1.86), encoded by ATTul_0_3G53340. Rhea 22068, 22069; KEGG R04439; MetaNetX MNXR173045.
- NADP+ + (R)-2,3-dihydroxy-3-methylbutanoate + 3.27932 prot_G00900 → NADPH + H+, proton + 2-Acetolactate in the chloroplast. (R)-2,3-dihydroxy-3-methylbutanoate:NADP+ oxidoreductase (isomerizing) (EC 1.1.1.86), encoded by ATTul_0_3G53340. Rhea 22068, 22069; KEGG R04439; MetaNetX MNXR173045.
- (R)-2,3-dihydroxy-3-methylbutanoate + 0.599089 prot_G00894 → H2O, water + 3-Methyl-2-oxobutanoate in the chloroplast. (R)-2,3-Dihydroxy-3-methylbutanoate hydro-lyase (EC 4.2.1.9), encoded by ATTul_0_3G32990. Rhea 20936, 20937; KEGG R04441; MetaNetX MNXR97358.
- H2O, water + 3-Aminopropanal + NAD+ + 0.933783 prot_Q8W033 → NADH + H+, proton + beta-Alanine in the chloroplast. 3-aminopropanal:NAD+ oxidoreductase (EC 1.2.1.19, 1.2.1.3, 1.2.1.5), encoded by At4g34240. Rhea 30695, 30696; KEGG R00904; MetaNetX MNXR152952. Imported from aragem model, gpr from Uniprot
- H2O, water + 5,6-Dihydrouracil + 0.447474 prot_standard → 3-Ureidopropionate in the chloroplast. 5,6-dihydrouracil amidohydrolase (EC 3.5.2.2), no gene assigned. Rhea 16121, 16122; KEGG R02269; MetaNetX MNXR97432. Evidence and GPR from Uniprot or BRENDA
- 3-Ureidopropionate + 0.447474 prot_standard → H2O, water + 5,6-Dihydrouracil in the chloroplast. 5,6-dihydrouracil amidohydrolase (reversible) (EC 3.5.2.2), no gene assigned. Rhea 16121, 16122; KEGG R02269; MetaNetX MNXR97432. Evidence and GPR from Uniprot or BRENDA
- H2O, water + 3-Methyl-2-oxobutanoate + 0.599089 prot_G00894 → (R)-2,3-dihydroxy-3-methylbutanoate in the chloroplast. (R)-2,3-Dihydroxy-3-methylbutanoate hydro-lyase (reversible) (EC 4.2.1.9), encoded by ATTul_0_3G32990. Rhea 20936, 20937; KEGG R04441; MetaNetX MNXR97358.
- Glutamate + 3-Methyl-2-oxobutanoate + 0.0598707 prot_G00682 → alpha-Ketoglutarate, 2-Oxoglutarate + L-Valine in the chloroplast. L-Valine:2-oxoglutarate aminotransferase (reversible) (EC 2.6.1.42), encoded by ATTul_0_3G44840. Rhea 24813, 24814; KEGG R01214; MetaNetX MNXR96230.
- alpha-Ketoglutarate, 2-Oxoglutarate + L-Valine + 0.0846951 prot_G00682 → Glutamate + 3-Methyl-2-oxobutanoate in the chloroplast. L-Valine:2-oxoglutarate aminotransferase (EC 2.6.1.42), encoded by ATTul_0_3G44840. Rhea 24813, 24814; KEGG R01214; MetaNetX MNXR96230.

Subsystem: Pantothenate and CoA biosynthesis